SRR9205990.asm1 (Gibbons-Lab/2021_microbiome_course_data): NAD Metabolism
Organism: an organism or community that the file does not name
7 reactions and 6 genes.
The model file names no subsystems; reactions are grouped by the subsystem or pathway that their identifiers have in BiGG, VMH, KEGG or MetaCyc, so a group may be only a fragment of its pathway.

1. Deamino-NAD+ nucleotidohydrolase, EC 3.6.1.22, 3.6.1.9
   Deamino-NAD+ + H2O → AMP + 2 H+ + Nicotinate D-ribonucleotide  (cytosol)
   Genes: k141_52_3

2. 5'-nucleotidase, EC 3.1.3.-, 3.1.3.5
   H2O + Nicotinate D-ribonucleotide → Nicotinate D-ribonucleoside + Phosphate  (cytosol)
   Genes: k141_58_63

3. Nicotinate-mononucleotide adenylyltransferase, EC 6.3.5.1
   ATP + Deamino-NAD+ + L-Glutamine + H2O → AMP + L-Glutamate + H+ + Nicotinamide adenine dinucleotide + Diphosphate  (cytosol)
   Genes: k141_18_33 or k141_9_44

4. Nicotinamide ribonucleotide phosphohydrolase, EC 3.1.3.-, 3.1.3.5
   H2O + NMN → Phosphate + N Ribosylnicotinamide  (cytosol)
   Genes: k141_58_63

5. Purine nucleoside phosphorylase, EC 2.4.2.1
   Phosphate + N Ribosylnicotinamide ⇌ H+ + Nicotinamide + Alpha-D-Ribose 1-phosphate  (cytosol)
   Genes: k141_38_61 or k141_68_23

6. NMN synthetase, EC 2.4.2.12
   H+ + Nicotinamide + 5-Phospho-alpha-D-ribose 1-diphosphate → NMN + Diphosphate  (cytosol)

7. Nucleotide phosphatase, EC 2.4.2.1
   H+ + Nicotinate + Alpha-D-Ribose 1-phosphate → Nicotinate D-ribonucleoside + Phosphate  (cytosol)
   Genes: k141_38_61

Genes: k141_52_3, k141_18_33, k141_9_44, k141_58_63, k141_38_61, k141_68_23